Path2Models BMID000000141671: genome-scale metabolic model of Streptococcus dysgalactiae subsp. equisimilis (strain GGS_124)
Generated automatically from KEGG and MetaCyc with the SuBliMinaL Toolbox for the Path2Models project (PMID 24180668). The file also holds 731 placeholder transport steps without genes, one for each metabolite, which are not listed.

The model has 677 reactions, 1405 metabolites and 406 genes. Metabolites by compartment: intracellular 687, extracellular 685, biomass 33.
The model assigns no subsystems; reactions are grouped by the KEGG pathway of their KEGG reaction, so a group may be only a fragment of its pathway. Arrows are two-way because the pipeline did not curate directions.

Subsystems (reactions, genes):
- Purine metabolism: 81, 57
- Pyrimidine metabolism: 65, 46
- Fatty acid biosynthesis: 48, 14
- Glycolysis / Gluconeogenesis: 42, 39
- Pyruvate metabolism: 30, 28
- Amino sugar and nucleotide sugar metabolism: 26, 32
- Aminoacyl-tRNA biosynthesis: 24, 25
- One carbon pool by folate: 23, 13
- Alanine, aspartate and glutamate metabolism: 21, 14
- Pentose phosphate pathway: 20, 22
- Starch and sucrose metabolism: 20, 20
- Galactose metabolism: 19, 23
- Arginine and proline metabolism: 19, 14
- Folate biosynthesis: 19, 8
- Methane metabolism: 17, 30
- Peptidoglycan biosynthesis: 17, 15
- Carbon fixation in photosynthetic organisms: 16, 15
- Fatty acid degradation: 16, 7
- Citrate cycle (TCA cycle): 15, 13
- Carbon fixation pathways in prokaryotes: 15, 29
- Glycine, serine and threonine metabolism: 14, 19
- Terpenoid backbone biosynthesis: 14, 13
- Glycerophospholipid metabolism: 14, 10
- Fructose and mannose metabolism: 13, 21
- Valine, leucine and isoleucine degradation: 13, 10
- Fatty acid elongation: 13, 5
- Cysteine and methionine metabolism: 13, 12
- Butanoate metabolism: 12, 15
- Pantothenate and CoA biosynthesis: 12, 9
- Phenylalanine, tyrosine and tryptophan biosynthesis: 12, 9
- Nicotinate and nicotinamide metabolism: 12, 8
- Glycerolipid metabolism: 10, 10
- Biotin metabolism: 10, 7
- Pentose and glucuronate interconversions: 9, 8
- Reactions with no subsystem: 8, 14
- Nitrogen metabolism: 8, 4
- Vitamin B6 metabolism: 8, 4
- Glyoxylate and dicarboxylate metabolism: 7, 10
- Propanoate metabolism: 7, 13
- Lysine biosynthesis: 7, 6
- Valine, leucine and isoleucine biosynthesis: 7, 2
- Streptomycin biosynthesis: 7, 7
- Biosynthesis of unsaturated fatty acids: 6, 7
- Benzoate degradation: 6, 9
- D-Glutamine and D-glutamate metabolism: 6, 5
- Histidine metabolism: 6, 7
- Ascorbate and aldarate metabolism: 5, 10
- Tyrosine metabolism: 5, 8
- Selenocompound metabolism: 5, 4
- Glutathione metabolism: 5, 4
- Aminobenzoate degradation: 5, 9
- Thiamine metabolism: 5, 5
- Inositol phosphate metabolism: 4, 3
- Tryptophan metabolism: 4, 5
- Taurine and hypotaurine metabolism: 4, 4
- Polyketide sugar unit biosynthesis: 4, 4
- Riboflavin metabolism: 4, 2
- Porphyrin and chlorophyll metabolism: 4, 3
- Lysine degradation: 3, 4
- Synthesis and degradation of ketone bodies: 3, 4
- Cyanoamino acid metabolism: 3, 3
- Glucosinolate biosynthesis: 3, 2
- Phenylalanine metabolism: 3, 3
- D-Alanine metabolism: 3, 4
- alpha-Linolenic acid metabolism: 3, 1
- Polycyclic aromatic hydrocarbon degradation: 3, 2
- Glycosaminoglycan degradation: 3, 2
- Ubiquinone and other terpenoid-quinone biosynthesis: 2, 1
- Sulfur metabolism: 2, 2
- Geraniol degradation: 2, 1
- Dioxin degradation: 2, 2
- Xylene degradation: 2, 2
- Phosphonate and phosphinate metabolism: 2, 2
- Arachidonic acid metabolism: 2, 1
- Chloroalkane and chloroalkene degradation: 2, 2
- Naphthalene degradation: 2, 2
- Styrene degradation: 2, 1
- Lipoic acid metabolism: 2, 2
- Sphingolipid metabolism: 2, 1
- Retinol metabolism: 2, 1
- Butirosin and neomycin biosynthesis: 1, 1
- Biosynthesis of vancomycin group antibiotics: 1, 1
- Tetracycline biosynthesis: 1, 4
- Aflatoxin biosynthesis: 1, 4
- Ethylbenzene degradation: 1, 4
- Zeatin biosynthesis: 1, 1
- Penicillin and cephalosporin biosynthesis: 1, 1
- Biosynthesis of ansamycins: 1, 1

Biomass reaction BIOMASS_REACTION: glycine + L-tyrosine zwitterion + L-aspartate(1-) + L-lysinium(1+) + L-threonine zwitterion + L-isoleucine zwitterion + L-leucine zwitterion + L-valine zwitterion + L-argininium(1+) + L-asparagine zwitterion + glutamate(1-) + L-glutamine zwitterion + L-proline + L-histidine zwitterion + L-alanine zwitterion + L-serine + L-cysteine zwitterion + L-methionine zwitterion + L-phenylalanine + L-tryptophan zwitterion + AMP + GMP(3-) + CMP + UMP(2-) + dAMP + dGMP(2-) + dCMP(2-) + dTMP + glycogen + ATP => ADP + phosphate + biomass